Propanoate metabolism in Enorma massiliensis phI
Subsystem of 1118060.3 (emmamglass/ProbioticsAndWomensHealth), a genome-scale metabolic model of Enorma massiliensis phI. It holds 5 reactions and 6 genes.
The model file names no subsystems; reactions are grouped by the subsystem or pathway that their identifiers have in BiGG, VMH, KEGG or MetaCyc, so a group may be only a fragment of its pathway.
Gene identifiers with a prefix, such as cgo:Corgl_1645, appear to be sequence matches in KEGG and can belong to other species.

1. Propane-1,2-diol:NAD+ oxidoreductase (rxn01615_c), EC 1.1.1.77
   1,2-Propanediol + NAD <=> L-Lactaldehyde + NADH + H+  (cytosol)
   Genes: cgo:Corgl_1645

2. 2-Hydroxybutyrate:NAD+ oxidoreductase (rxn00741_c), EC 1.1.1.27
   2-Hydroxybutyrate + NAD <=> NADH + H+ + 2-Oxobutyrate  (cytosol)
   Genes: caer:CSV91_01260

3. 2-Oxobutanoate formate lyase (rxn35425_c), EC 2.3.1.-, 2.3.1.54
   CoA + 2-Oxobutyrate <=> Propionyl-CoA + Formate  (cytosol)
   Genes: cgo:Corgl_1576 or caer:CSV91_06015

4. PTAALT-RXN (rxn28107_c), EC 2.3.1.-, 2.3.1.222, 2.3.1.8
   Phosphate + Propionyl-CoA <=> Propionyl phosphate + CoA  (cytosol)
   Genes: caer:CSV91_01420

5. ATP:propanoate phosphotransferase (rxn28091_c), EC 2.7.2.1, 2.7.2.15
   Propionate + ATP <=> ADP + Propionyl phosphate  (cytosol)
   Genes: apv:Apar_0644

Genes: cgo:Corgl_1576, caer:CSV91_06015, caer:CSV91_01420, cgo:Corgl_1645, caer:CSV91_01260, apv:Apar_0644